Model_iJB785 (Doeme/ISB18): Extracellular exchange
Organism: Synechococcus elongatus PCC 7942 = FACHB-805
44 reactions.

Boundary reactions, extracellular space, both ways: H2O; Oxygen; CO2; Cobalt ion; Zinc; Sulfate; Calcium; ammonium ion; Manganese; HCO3-; Magnesium; Copper; Potassium; Nitrate; Fe3+; Molybdate; Sodium; H+; Orthophosphate; photon (400nm-420nm); photon (420nm-440nm); photon (440nm-460nm); photon (460nm-480nm); photon (480nm-500nm); photon (500nm-520nm); photon (520nm-540nm); photon (540nm-560nm); photon (560nm-580nm); photon (580nm-600nm); photon (600nm-620nm); photon (620nm-640nm); photon (640nm-660nm); photon (660nm-680nm); photon (680nm-700nm).

Boundary reactions, extracellular space, enters the system: L-Leucine.

Boundary reactions, extracellular space, leaves the system: Spermidine; L-Arginine; L-Glutamine; Putrescine; Fe2+; Nickel; Cyanate; Methanol; Chloride.